Path2Models BMID000000142089: Carbon fixation pathways in prokaryotes
Organism: Xylella fastidiosa (strain GB514)
17 reactions and 30 genes.
The model assigns no subsystems; reactions are grouped by the KEGG pathway of their KEGG reaction, so a group may be only a fragment of its pathway. Arrows are two-way because the pipeline did not curate directions.

1. Succinate:CoA ligase (ADP-forming), EC 6.2.1.4, 6.2.1.5
   ADP + phosphate + succinyl-CoA(5-) <-> CoA + succinate(2-) + ATP  (intracellular)
   Genes: XFLM_04135 or XFLM_04140
   KEGG R00405

2. Succinate:(acceptor) oxidoreductase, EC 1.3.5.1, 1.3.99.1
   H(+) + succinate(2-) + FAD <-> H(+) + FADH2 + fumarate(2-)  (intracellular)
   Genes: XFLM_07125 or XFLM_07130 or XFLM_07135 or XFLM_07140
   KEGG R00408

3. (S)-malate hydro-lyase (fumarate-forming), EC 4.2.1.2
   H2O + fumarate(2-) <-> (S)-malate  (intracellular)
   Genes: XFLM_09435 or XFLM_10325
   KEGG R01082

4. (S)-malate:NAD+ oxidoreductase, EC 1.1.1.299, 1.1.1.37, 1.1.1.38
   H(+) + NADH(2-) + oxaloacetate <-> NAD(+) + (S)-malate  (intracellular)
   Genes: XFLM_07870
   KEGG R00342

5. succinyl-CoA:malate CoA-transferase, EC 2.8.3.-
   succinyl-CoA(5-) + (S)-malate <-> (S)-malyl-CoA + succinate(2-)  (intracellular)
   Genes: XFLM_04135 or XFLM_04140
   KEGG R00406

6. isocitrate hydro-lyase (cis-aconitate-forming), EC 4.2.1.3
   H2O + cis-aconitate(3-) <-> isocitrate(3-)  (intracellular)
   Genes: XFLM_06495 or XFLM_06510 or XFLM_08000 or XFLM_08005
   KEGG R01900

7. Isocitrate:NADP+ oxidoreductase (decarboxylating), EC 1.1.1.42
   CO(2) + 2-oxoglutarate + NADPH <-> NADP(+) + isocitrate(3-)  (intracellular)
   Genes: XFLM_04785 or XFLM_04360
   KEGG R00267

8. 5,10-methylenetetrahydrofolate:NADP+ oxidoreductase, EC 1.5.1.5
   (6R)-5,10-methylenetetrahydrofolate + NADP(+) <-> (6R)-5,10-methenyltetrahydrofolate + NADPH  (intracellular)
   Genes: XFLM_01435
   KEGG R01220

9. 5,10-Methenyltetrahydrofolate 5-hydrolase (decyclizing), EC 3.5.4.9, 6.3.4.3
   H2O + (6R)-5,10-methenyltetrahydrofolate <-> H(+) + 10-formyltetrahydrofolate(2-)  (intracellular)
   Genes: XFLM_01435
   KEGG R01655

10. Formate:tetrahydrofolate ligase (ADP-forming), EC 3.5.4.9, 6.3.4.3
   ATP + formate + (6S)-5,6,7,8-tetrahydrofolate <-> 10-formyltetrahydrofolate(2-) + ADP + phosphate  (intracellular)
   Genes: XFLM_02045 or XFLM_09805
   KEGG R00943

11. citrate hydro-lyase (cis-aconitate-forming), EC 4.2.1.3, 4.2.1.4
   H2O + cis-aconitate(3-) <-> citrate  (intracellular)
   Genes: XFLM_06495 or XFLM_06510 or XFLM_08000 or XFLM_08005
   KEGG R01325

12. acetyl-CoA:oxaloacetate C-acetyltransferase [(pro-S)-carboxymethyl-forming, ADP-phosphorylating], EC 2.3.3.8, 4.1.3.6
   CoA + citrate + ATP <-> acetyl-CoA(4-) + oxaloacetate + ADP + phosphate  (intracellular)
   Genes: XFLM_09345
   KEGG R00352

13. Acetate:CoA ligase (AMP-forming), EC 6.2.1.1
   diphosphate(3-) + AMP + acetyl-CoA(4-) <-> CoA + acetate + ATP  (intracellular)
   Genes: XFLM_00570
   KEGG R00235

14. Acetyl-CoA:carbon-dioxide ligase (ADP-forming), EC 6.4.1.2
   H(+) + malonyl-CoA(5-) + ADP + phosphate <-> acetyl-CoA(4-) + ATP + bicarbonate  (intracellular)
   Genes: XFLM_05420 or XFLM_05425 or XFLM_06115 or XFLM_09015
   KEGG R00742

15. pyruvate:ferredoxin 2-oxidoreductase (CoA-acetylating), EC 1.2.7.-, 1.2.7.1
   H(+) + CO(2) + reduced ferredoxin + acetyl-CoA(4-) <-> CoA + oxidized ferredoxin + pyruvate  (intracellular)
   Genes: XFLM_01725 or XFLM_03465
   KEGG R01196

16. 2-oxoglutarate:ferredoxin oxidoreductase (decarboxylating), EC 1.2.7.3
   2 H(+) + CO(2) + 2 reduced ferredoxin + succinyl-CoA(5-) <-> CoA + 2 oxidized ferredoxin + 2-oxoglutarate  (intracellular)
   Genes: XFLM_09415 or XFLM_09420
   KEGG R01197

17. ATP:pyruvate,water phosphotransferase, EC 2.7.9.2
   H2O + pyruvate + ATP <-> 2 H(+) + AMP + phosphoenolpyruvate + phosphate  (intracellular)
   Genes: XFLM_08075 or XFLM_03685
   KEGG R00199

Genes: XFLM_00570, XFLM_04135, XFLM_04140, XFLM_09435, XFLM_10325, XFLM_06495, XFLM_06510, XFLM_08000, XFLM_08005, XFLM_07870, XFLM_04785, XFLM_04360, XFLM_08075, XFLM_03685, XFLM_05420, XFLM_05425, XFLM_06115, XFLM_09015, XFLM_07125, XFLM_07130, XFLM_07135, XFLM_07140, XFLM_01435, XFLM_02045, XFLM_09805, XFLM_01725, XFLM_03465, XFLM_09345, XFLM_09415, XFLM_09420